One subsystem of AGORA2 Cutibacterium acnes HL059PA2, a genome-scale metabolic model of Cutibacterium acnes HL059PA2, version 2.01: 17 reactions and 21 genes.

reaction | equation | compartment | EC | gene rule | PMID
3-Sulfinoalanine:NAD+ Oxidoreductase | 3-Sulfino-L-alanine + H2O + NAD+ ⇌ 3-Sulfinopyruvate + NADH + Ammonium | cytosol | - | HMPREF9590_RS06580 | -
homoserine O-trans-acetylase | Acetyl-CoA + L-homoserine ⇌ O-Acetyl-L-homoserine + CoA | cytosol | 2.3.1.31 | 765092.3.1885.peg | -
3-Mercaptolactate:NAD+ Oxidoreductase | 3-Mercaptolactate + NAD+ ⇌ H+ + 3-mercaptopyruvate + NADH | cytosol | 1.1.1.27 | HMPREF9590_RS03985 or WP_002515491.1 or HMPREF9590_RS01220 or HMPREF9590_RS07020 | -
3-Mercaptopyruvate:Cyanide Sulfurtransferase | 3-mercaptopyruvate + Sulfite → Pyruvate + thiosulfate(2-) | cytosol | 2.8.1.2 | HMPREF9590_RS05515 | -
cysteine synthase (Thiosulfate) | O-Acetyl-L-serine + Reduced thioredoxin + thiosulfate(2-) ⇌ Acetate + L-cysteine + H+ + Sulfite + Oxidized thioredoxin | cytosol | 2.5.1.47 | HMPREF9590_RS03620 | -
Cysteine Desulfhydrase | L-cysteine + H2O → Hydrogen sulfide + Ammonium + Pyruvate | cytosol | 4.4.1.1 | WP_002520374.1 | -
cysteine synthase | O-Acetyl-L-serine + Hydrogen sulfide → Acetate + L-cysteine + H+ | cytosol | 2.5.1.47 | 765092.3.1616_5.peg | -
L-methionine-S-oxide reductase, reversible | L-Methionine Sulfoxide + Reduced thioredoxin ⇌ H2O + L-methionine + Oxidized thioredoxin | cytosol | 1.8.4.13, 1.8.4.14 | HMPREF9590_RS05485 | -
Methionine Adenosyltransferase | ATP + H2O + L-methionine → S-Adenosyl-L-methionine + phosphate + Diphosphate | cytosol | 2.5.1.6 | HMPREF9590_RS02485 | -
S-adenosyl-L-methionine:myricetin O-methyltransferase | S-Adenosyl-L-methionine + 3-O-Methylmyricetin ⇌ S-Adenosyl-L-homocysteine + H+ + 3,5-O-Dimethylmyricetin | cytosol | - | WP_002524506.1 | -
S-adenosylhomocysteine nucleosidase reversible | S-Adenosyl-L-homocysteine + H2O ⇌ Adenine + S-Ribosyl-L-homocysteine | cytosol | 3.2.2.9 | (WP_002518978.1 or HMPREF9590_RS02970) and HMPREF9590_RS02970 | -
S-ribosylhomocysteine cleavage enzyme | S-Ribosyl-L-homocysteine → 4,5-dihydroxy-2,3-pentanedione + L-homocysteine | cytosol | 4.4.1.21 | HMPREF9590_RS11885 or WP_002550628.1 or HMPREF9590_RS09045 | -
Cystathionine Beta-Synthase | L-homocysteine + L-serine → L-cystathionine + H2O | cytosol | 4.2.1.22 | 765092.3.1616_5.peg | -
S-adenosyl-L-methionine:S-adenosyl-L-methionine 3-amino-3-carboxypropyltransferase | 3 S-Adenosyl-L-methionine ⇌ 3 5-Methylthioadenosine + 4 H+ + Nicotianamine | cytosol | - | HMPREF9590_RS03620 | -
3-Mercaptopyruvate Sulfurtransferase | hydrogen cyanide + 3-mercaptopyruvate → H+ + Pyruvate + thiocyanate | cytosol | 2.8.1.2 | HMPREF9590_RS05515 | -
Serine acetyltransferase (EC 2.3.1.30) | Acetyl-CoA + L-serine → O-Acetyl-L-serine + CoA | cytosol | 2.3.1.30 | 765092.3.2287_1.peg or 765092.3.740_3.peg | -
L-Serine Ammonia-Lyase Ec:4.3.1.17 | L-serine → Ammonium + Pyruvate | cytosol | 4.3.1.17 | HMPREF9590_RS08800 and HMPREF9590_RS08800 | -

Subsystem: Methionine and cysteine metabolism